Reactions with no subsystem in an organism or community that the file does not name (part 2 of 2)
Subsystem of cleanWorkspace (franciscozorrilla/Chalmers-iGEM2018), a genome-scale metabolic model of an organism or community that the file does not name. It holds 359 reactions.

175. 4 hydroxy 2 oxo heptandioate succinate semialdehyde lyase (r332)
   2-oxoheptanedioic acid <=> Pyruvate + Succinic semialdehyde  (system)

176. Threonine_Aldolase (r385)
   Acetaldehyde + Glycine <=> L-Threonine  (system)

177. 7 mercaptoheptanoylthreonine synthase (r1)
   7-mercaptoheptanoic acid + ATP + L-Threonine <=> 7-mercaptoheptanoylthreonine + ADP + Phosphate  (system)

178. threonine_synthase (r387)
   H2O + O-Phospho-L-homoserine <=> Phosphate + L-Threonine  (system)

179. Threonyl tRNA synthetase (r388)
   ATP + L-Threonine + tRNA(Thr) <=> AMP + Diphosphate + L-Threonyl-tRNA(Thr)  (system)

180. precorrin 6Y C5 15 methyltransferase decarboxylating (r87)
   2 S-Adenosyl-L-methionine + cobalt-dihydro-precorrin 6 <=> 2 S-Adenosyl-L-homocysteine + CO2 + cobalt-precorrin 8  (system)

181. diphthine_synthase (r114)
   S-Adenosyl-L-methionine + 2-(3-Carboxy-3-aminopropyl)-L-histidine <=> S-Adenosyl-L-homocysteine + 2-[3-Carboxy-3-(methylammonio)propyl]-L-histidine  (system)

182. S Adenosyl L methionine tRNA guanine N2 methyltransferase (r323)
   tRNA containing N2-methylguanine + S-Adenosyl-L-homocysteine <=> S-Adenosyl-L-methionine + tRNA guanine  (system)

183. methionine_adenosyltransferase (r227)
   ATP + H2O + L-Methionine <=> S-Adenosyl-L-methionine + Phosphate + Diphosphate  (system)

184. S adenosyl L methionine L histidine N methyltransferase (r329)
   S-Adenosyl-L-methionine + L-Histidine <=> N(pi)-Methyl-L-histidine + S-Adenosyl-L-homocysteine  (system)

185. tetrahydromethanopterin synthesis reaction 16 (H4MPTS16a)
   S-Adenosyl-L-methionine + monomethylated 7,8-dihydromethanoterin <=> S-Adenosyl-L-homocysteine + 7,8-dihydromethanopterin  (system)

186. precorrin 8X methylmutase (r88)
   Cobyrinate <=> cobalt-precorrin 8  (system)

187. sirohydrochlorin_cobaltochelatase (r371)
   dihydrosirohydrochlorin <=> cobalt-precorrin 2  (system)

188. sirohydrochlorin dehydrogenase NAD (r372)
   dihydrosirohydrochlorin + NAD+ <=> NADH + sirohydrochlorin  (system)

189. sirohydrochlorin_ferrochetalase (r373)
   sirohydrochlorin <=> Siroheme  (system)

190. phosphoribosylglycinamide_synthase (r296)
   ATP + Glycine + 5-Phospho-beta-D-ribosylamine <=> ADP + N1-(5-Phospho-D-ribosyl)glycinamide + Phosphate  (system)

191. homocitrate_synthase (r184)
   Acetyl-CoA + 2-Oxoglutarate + H2O <=> CoA + 2-Hydroxybutane-1,2,4-tricarboxylate  (system)

192. isocitrate dehydrogenase NADP (r198)
   2-Oxoglutarate + CO2 + NADPH <=> Isocitrate + NADP+  (system)

193. histidinol_phosphatase (r188)
   H2O + L-Histidinol phosphate <=> L-Histidinol + Phosphate  (system)

194. histidinol_dehydrogenase (r187)
   H2O + L-Histidinol + 2 NAD+ <=> L-Histidine + 2 NADH  (system)

195. Histidyl tRNA synthetase (r189)
   ATP + L-Histidine + tRNA(His) <=> AMP + L-Histidyl-tRNA(His) + Diphosphate  (system)

196. aspartate 1 decarboxylase (r49)
   L-Aspartate <=> beta-Alanine + CO2  (system)

197. pantothenate_synthase (r274)
   beta-Alanine + ATP + (R)-Pantoate <=> AMP + (R)-Pantothenate + Diphosphate  (system)

198. pantothenate_kinase (r285)
   ATP + (R)-Pantothenate <=> D-4'-Phosphopantothenate + ADP  (system)

199. aspartate kinase irreversible (r51)
   L-Aspartate + ATP <=> 4-Phospho-L-aspartate + ADP  (system)

200. aspartate semialdehyde dehydrogenase irreversible (r46)
   4-Phospho-L-aspartate + NADPH <=> L-Aspartate 4-semialdehyde + NADP+ + Phosphate  (system)

201. 6 deoxy 5 ketomannitol 1 phosphate L aspartate semialdehyde ligase (r115)
   L-Aspartate 4-semialdehyde + 6-deoxy-5-ketomannitol 1-phosphate <=> 3,7-dideoxy-D-threo-hepto-2-amino-6-ulosonate + Glyceraldehyde 3-phosphate  (system)

202. 3 7 dideoxy D threo hepto 2 6 diulosonate synthase (r119)
   3,7-dideoxy-D-threo-hepto-2-amino-6-ulosonate + H2O + NAD+ <=> 3,7-dideoxy-D-threo-hepto-2,6-diulosonate + NADH + Ammonium  (system)

203. 3 dehydroquinate synthase (r113)
   3,7-dideoxy-D-threo-hepto-2,6-diulosonate <=> 3-Dehydroquinate  (system)

204. 3 dehydroquinate dehydratase (r112)
   3-Dehydroquinate <=> 3-Dehydroshikimate + H2O  (system)

205. 3 Dehydroshikimate hydro lyase (r331)
   3,4-Dihydroxybenzoate + H2O <=> 3-Dehydroshikimate  (system)

206. shikimate_dehydrogenase (r374)
   3-Dehydroshikimate + NADPH <=> NADP+ + Shikimate  (system)

207. shikimate_kinase (r375)
   ATP + Shikimate <=> ADP + Shikimate 5-phosphate  (system)

208. 3 phosphoshikimate 1 carboxyvinyltransferase (r306)
   5-O-(1-Carboxyvinyl)-3-phosphoshikimate + Phosphate <=> Phosphoenolpyruvate + Shikimate 5-phosphate  (system)

209. tryptophan synthase indoleglycerol phosphate (r398)
   C'-(3-Indolyl)-glycerol 3-phosphate + L-Serine <=> Glyceraldehyde 3-phosphate + H2O + L-Tryptophan  (system)

210. tryptophan synthase indoleglycerol phosphate (r400)
   C'-(3-Indolyl)-glycerol 3-phosphate <=> Glyceraldehyde 3-phosphate + Indole  (system)

211. tryptophan synthase indole (r399)
   Indole + L-Serine <=> H2O + L-Tryptophan  (system)

212. Tryptophanyl tRNA synthetase (r402)
   ATP + tRNA(Trp) + L-Tryptophan <=> AMP + Diphosphate + L-Tryptophanyl-tRNA(Trp)  (system)

213. homoserine dehydrogenase NADPH (r195)
   L-Aspartate 4-semialdehyde + NADPH <=> L-Homoserine + NADP+  (system)

214. homoserine O trans acetylase (r196)
   Acetyl-CoA + L-Homoserine <=> O-Acetyl-L-homoserine + CoA  (system)

215. Aspartyl tRNA synthetase (r53)
   L-Aspartate + ATP + tRNA(Asp) <=> AMP + L-Aspartyl-tRNA(Asp) + Diphosphate  (system)

216. phosphoribosylaminoimidazolesuccinocarboxamide_synthase (r299)
   5-amino-1-(5-phospho-D-ribosyl)imidazole-4-carboxylate + L-Aspartate + ATP <=> (S)-2-[5-Amino-1-(5-phospho-D-ribosyl)imidazole-4-carboxamido]succinate + ADP + Phosphate  (system)

217. riboflavin_synthase (r358)
   4-(1-D-Ribitylamino)-5-aminouracil + 3,4-dihydroxy-2-butanone 4-phosphate <=> 6,7-Dimethyl-8-(1-D-ribityl)lumazine + 2 H2O + Phosphate  (system)

218. adenylate_cyclase (r16)
   ATP <=> cAMP + Diphosphate  (system)

219. denosine 3 5 phosphate 5 nucleotidohydrolase (r313)
   AMP <=> cAMP + H2O  (system)

220. aminopropanol_phosphorylase (r41)
   1-Aminopropan-2-ol + ATP <=> ADP + D-1-Aminopropan-2-ol O-phosphate  (system)

221. threonine phosphate decarboxylase (r386)
   L-Threonine O-3-phosphate <=> D-1-Aminopropan-2-ol O-phosphate + CO2  (system)

222. arginine_decarboxylase (r42)
   L-Arginine <=> Agmatine + CO2  (system)

223. agmatinase (r23)
   Agmatine + H2O <=> Putrescine + Urea  (system)

224. Arginyl tRNA synthetase (r45)
   L-Arginine + ATP + tRNA(Arg) <=> AMP + L-Arginyl-tRNA(Arg) + Diphosphate  (system)

225. archaetidylglycerol_hydrogenase (r54)
   2,3-di-O-geranyl-sn-glycerol-1-phospho-3'-sn-glycerol + 8 NADPH <=> 2,3-di-O-phytanyl-sn-glycerol-1-phospho-3'-sn-glycerol + 8 NADP+  (system)

226. ATP_phosphoribosyltransferase (r56)
   ATP + 5-Phospho-alpha-D-ribose 1-diphosphate <=> Diphosphate + 1-(5-Phosphoribosyl)-ATP  (system)

227. H exporting ATPase (r57)
   ATP + H2O <=> ADP + Phosphate  (system)

228. ATP synthase four protons for one ATP (r58)
   ADP + Phosphate <=> ATP + H2O  (system)

229. atrazine_chlorohydrolase (r59)
   Atrazine + H2O <=> Chloride + Hydroxyatrazine  (system)

230. biotin [acetyl CoA carboxylase] ligase (r61)
   ATP + Biotin <=> Biotinyl-5'-AMP + Diphosphate  (system)

231. beta ribofuranosylaminobenzene 5 phosphate synthase (r62)
   4-Aminobenzoate + 5-Phospho-alpha-D-ribose 1-diphosphate <=> 4-(B-D-ribofuranosyl)aminobenzene 5'-phosphate + CO2 + Diphosphate  (system)

232. CDP digeranyl sn glycero myo inositol 3 phosphatidyltransferase (r71)
   CDP-2,3-digeranylgeranyl-sn-glycerol + myo-Inositol <=> CMP + 2,3-di-O-geranyl-sn-glycero-1-phospho-myo-inositol  (system)

233. archaetidylinositol_hydrogenase (r55)
   2,3-di-O-geranyl-sn-glycero-1-phospho-myo-inositol + 8 NADPH <=> 2,3-O-phytanyl-sn-glycero-1-phospho-myo-inositol + 8 NADP+  (system)

234. archaeatidylinositol N acetylglucosaminyltransferase (r22)
   2,3-O-phytanyl-sn-glycero-1-phospho-myo-inositol + UDP-N-acetyl-D-glucosamine <=> N-Acetyl-D-glucosaminyl archaetidylinositol + UDP  (system)

235. CDP digeranyl sn glycero myo inositol 3 phosphatidyltransferase 3 hydroxy (r72)
   CDP2O(3'-hydroxy)geranyl-3-O-geranyl-sn-glycerol + myo-Inositol <=> 2-O-(3'hydroxy)geranyl-3-O-geranyl-sn-glycero-1-phospho-myo-inositol + CMP  (system)

236. hydroxyarchaetidylinositol_hydrogenase (r182)
   2-O-(3'hydroxy)geranyl-3-O-geranyl-sn-glycero-1-phospho-myo-inositol + 7 NADPH <=> 2-O-(3'-hydroxyl)phytanyl-3-O-phytanyl-sn-glycero-1-phospho-myo-inositol + 7 NADP+  (system)

237. cis homo 2aconitate hydrolase (r75)
   cis-(homo)2aconitate + H2O <=> (-)threo-iso(homo)2citrate  (system)

238. threo iso homo 2citrate dehydrogenase (r390)
   NAD+ + (-)threo-iso(homo)2citrate <=> CO2 + NADH + 2-oxoheptanedioic acid  (system)

239. alpha ketopimelate CoA ligase (r33)
   Acetyl-CoA + H2O + 2-oxoheptanedioic acid <=> (R)-(homo)3citrate + CoA  (system)

240. R homo 3citrate dehydratase (r362)
   H2O + cis-(homo)3aconitate <=> (R)-(homo)3citrate  (system)

241. cis homo 3aconitate hydrolase (r76)
   H2O + cis-(homo)3aconitate <=> (-)threo-iso(homo)3citrate  (system)

242. threo iso homo 3citrate dehydrogenase (r391)
   NAD+ + (-)threo-iso(homo)3citrate <=> 2-oxooctanedioic acid + CO2 + NADH  (system)

243. cis homoaconitate hydrolase (r77)
   H2O + cis-homoaconitate <=> threo-isohomocitrate  (system)

244. threo isohomocitrate dehydrogenase (r392)
   threo-isohomocitrate + NAD+ <=> CO2 + NADH + 2-oxohexanedioic acid  (system)

245. alpha ketoadipate CoA ligase (r31)
   Acetyl-CoA + H2O + 2-oxohexanedioic acid <=> (R)-(homo)2citrate + CoA  (system)

246. R homo 2citrate dehydratase (r361)
   cis-(homo)2aconitate + H2O <=> (R)-(homo)2citrate  (system)

247. chorismate_synthase (r79)
   5-O-(1-Carboxyvinyl)-3-phosphoshikimate <=> chorismate + Phosphate  (system)

248. chorismate_mutase (r78)
   chorismate <=> Prephenate  (system)

249. Cytosine_deaminase (r89)
   Cytosine + H2O <=> Ammonium + Uracil  (system)

250. yUMP_synthetase (r417)
   H2O + Pseudouridine 5'-phosphate <=> alpha-D-Ribose 5-phosphate + Uracil  (system)

251. phosphoribosylpyrophosphate_synthetase (r305)
   AMP + 5-Phospho-alpha-D-ribose 1-diphosphate <=> ATP + alpha-D-Ribose 5-phosphate  (system)

252. DP ribose ribophosphohydrolase (r326)
   ADP-ribose + H2O <=> AMP + alpha-D-Ribose 5-phosphate  (system)

253. ribokinase (r360)
   ATP + D-Ribose <=> ADP + alpha-D-Ribose 5-phosphate  (system)

254. diaminopimelate_decarboxylase (r101)
   meso-2,6-Diaminoheptanedioate <=> CO2 + L-Lysine  (system)

255. Lysyl tRNA synthetase (r222)
   ATP + L-Lysine + tRNA(Lys) <=> AMP + L-Lysine-tRNA (Lys) + Diphosphate  (system)

256. 3 4 Dihydroxy 2 butanone 4 phosphate synthase (r102)
   D-Ribulose 5-phosphate <=> 3,4-dihydroxy-2-butanone 4-phosphate + Formate  (system)

257. glutathione_oxidoreductase (r179)
   GTP + 2 H2O <=> triaminopyrimidine triphosphate + Formate  (system)

258. GTP 7 8 8 9 dihydrolase (r320)
   2-Amino-4-hydroxy-6-(erythro-1,2,3-trihydroxypropyl)dihydropteridine triphosphate + Formate <=> GTP + H2O  (system)

259. dimethylallyltranstransferase 3 hydroxy (r117)
   Isopentenyl diphosphate + methyl-3-hydroxyl diphosphate <=> 3-hydroxy-geranyl diphsophate + Diphosphate  (system)

260. geranyltranstransferase 3 hydroxy (r177)
   3-hydroxy-geranyl diphsophate + Isopentenyl diphosphate <=> 3-hydroxy-farnesyl diphosphate + Diphosphate  (system)

261. farnesyltranstransferase 3 hyroxy (r139)
   3-hydroxy-farnesyl diphosphate + Isopentenyl diphosphate <=> 3-hydroxy-geranylgeranyl diphosphate + Diphosphate  (system)

262. 2 5 diamino 6 ribosylamino 4 3H pyrimidinone 5 phosphate reductase (r121)
   2,5-Diamino-6-hydroxy-4-(5'-phosphoribosylamino)-pyrimidine + NADH <=> 2,5-diamino-6-ribitylamino-4(3H)-pyrimidinone 5'-phosphate + NAD+  (system)

263. 2 5 diamino 6 ribosylamino 4 3H pyrimidinone 5 phosphate reductase nadph (r122)
   2,5-Diamino-6-hydroxy-4-(5'-phosphoribosylamino)-pyrimidine + NADPH <=> 2,5-diamino-6-ribitylamino-4(3H)-pyrimidinone 5'-phosphate + NADP+  (system)

264. 2 5 diamino 6 ribitylamino 4 3H pyrimidinone 5 phosphate deaminase (r123)
   2,5-diamino-6-ribitylamino-4(3H)-pyrimidinone 5'-phosphate + H2O <=> 5-Amino-6-(5'-phosphoribitylamino)uracil + Ammonium  (system)

265. D Fructose 1 phosphate D glyceraldehyde 3 phosphate lyase (r132)
   D-Fructose 1-phosphate <=> Dihydroxyacetone phosphate + D-Glyceraldehyde  (system)

266. glycerol 1 phosphate dehydrogenase NAD (r142)
   Dihydroxyacetone phosphate + NADH <=> Glycerol 1-phosphate + NAD+  (system)

267. quinolinate_synthase (r311)
   Dihydroxyacetone phosphate + Iminoaspartate <=> 2 H2O + Phosphate + Quinolinate  (system)

268. TP glycerone phosphotransferase (r325)
   ADP + Dihydroxyacetone phosphate <=> ATP + Dihydroxyacetone  (system)

269. glucosamine 1 phosphate N acetyltransferase (r141)
   Acetyl-CoA + D-Glucosamine 1-phosphate <=> N-Acetyl-D-glucosamine 1-phosphate + CoA  (system)

270. UDP N acetylglucosamine diphosphorylase (r406)
   N-Acetyl-D-glucosamine 1-phosphate + UTP <=> Diphosphate + UDP-N-acetyl-D-glucosamine  (system)

271. glucose 1 phosphate thymidylyltransferase (r143)
   dTTP + D-Glucose 1-phosphate <=> dTDPglucose + Diphosphate  (system)

272. dTDPglucose 4 6 dehydratase (r384)
   dTDPglucose <=> dTDP-4-dehydro-6-deoxy-D-glucose + H2O  (system)

273. dTDP 4 dehydrorhamnose 3 5 epimerase (r382)
   dTDP-4-dehydro-6-deoxy-D-glucose <=> dTDP-4-dehydro-6-deoxy-L-mannose  (system)

274. dTDP 4 dehydrorhamnose reductase (r383)
   dTDP-4-dehydro-6-deoxy-L-mannose + NADPH <=> dTDP-L-rhamnose + NADP+  (system)

275. UTP glucose 1 phosphate uridylyltransferase irreversible (r146)
   D-Glucose 1-phosphate + UTP <=> Diphosphate + UDPglucose  (system)

276. glycogen synthase (UDPGlc) (r147)
   UDPglucose <=> UDP + Glycogen  (system)

277. UDPglucose 4 epimerase (r407)
   UDPgalactose <=> UDPglucose  (system)

278. UDPglucose 6 dehydrogenase (r408)
   H2O + 2 NAD+ + UDPglucose <=> 2 NADH + UDP-D-glucuronate  (system)

279. Glycine betaine transport via ABC system (r172)
   ATP + Glycine_betaine + H2O <=> ADP + Glycine betaine + Phosphate  (system)

280. glutathione_oxidoreductase (r178)
   Oxidized glutathione + NADPH <=> 2 Reduced glutathione + NADP+  (system)

281. hydroxyethylthiazole_kinase (r186)
   4-Methyl-5-(2-hydroxyethyl)-thiazole + ATP <=> 4-Methyl-5-(2-phosphoethyl)-thiazole + ADP  (system)

282. thiazole phosphate synthesis (r389)
   ATP + L-Cysteine + 1-deoxy-D-xylulose 5-phosphate + L-Tyrosine <=> 4-Hydroxy-benzyl alcohol + 4-Methyl-5-(2-phosphoethyl)-thiazole + L-Alanine + AMP + CO2 + H2O + Diphosphate  (system)

283. Alanyl tRNA synthetase (r35)
   L-Alanine + ATP + tRNA(Ala) <=> L-Alanyl-tRNA(Ala) + AMP + Diphosphate  (system)

284. L cysteine [ThiI] sulfurtransferase (r356)
   [Enzyme]-S-sulfanylcysteine + L-Alanine <=> [Enzyme]-cysteine + L-Cysteine  (system)

285. Cysteinyl tRNA synthetase (r97)
   ATP + L-Cysteine + tRNA(Cys) <=> AMP + L-Cysteinyl-tRNA(Cys) + Diphosphate  (system)

286. Hydroxymethylglutaryl CoA synthase ir (r193)
   Acetoacetyl-CoA + Acetyl-CoA + H2O <=> CoA + Hydroxymethylglutaryl-CoA  (system)

287. Hydroxymethylglutaryl CoA reductase ir (r192)
   Hydroxymethylglutaryl-CoA + 2 NADPH <=> CoA + (R)-Mevalonate + 2 NADP+  (system)

288. mevalonate kinase atp (r230)
   ATP + (R)-Mevalonate <=> (R)-5-Phosphomevalonate + ADP  (system)

289. indole 3 glycerol phosphate synthase (r201)
   1-(2-Carboxyphenylamino)-1-deoxy-D-ribulose 5-phosphate <=> C'-(3-Indolyl)-glycerol 3-phosphate + CO2 + H2O  (system)

290. Isoleucyl tRNA synthetase (r203)
   ATP + L-Isoleucine + tRNA(Ile) <=> AMP + L-Isoleucyl-tRNA(Ile) + Diphosphate  (system)

291. inositol 2 dehydrogenase (r204)
   myo-Inositol + NAD+ <=> 2-Inosose + NADH  (system)

292. 3 isopropylmalate dehydrogenase (r210)
   3-Carboxy-2-hydroxy-4-methylpentanoate + NAD+ <=> 3-Carboxy-4-methyl-2-oxopentanoate + NADH  (system)

293. Leucyl tRNA synthetase (r219)
   ATP + L-Leucine + tRNA(Leu) <=> AMP + L-Leucyl-tRNA(Leu) + Diphosphate  (system)

294. LPPG_synthetase (r221)
   2-phospho-L-lactate + GTP <=> lactyl-(2)-diphospho-(5')-guanosine + Diphosphate  (system)

295. mannose 1 phosphate guanylyltransferase GDP reversible (r223)
   GDP + D-Mannose 1-phosphate <=> GDP-D-mannose + Phosphate  (system)

296. GDPmannose dolichyl phosphate O beta D mannosyltransferase (r324)
   Dolichyl phosphate + GDP-D-mannose <=> Dolichyl phosphate D-mannose + GDP  (system)

297. Methionyl tRNA synthetase (r229)
   ATP + L-Methionine + tRNA(Met) <=> AMP + L-Methionyl-tRNA (Met) + Diphosphate  (system)

298. myo Inositol 1 phosphate synthase (r233)
   D-Glucose 6-phosphate <=> 1D-myo-Inositol 1-phosphate  (system)

299. Mg protoporphyrin IX magnesium lyase (r234)
   ADP + Magnesium protoporphyrin + Phosphate <=> ATP + H2O + Protoporphyrin  (system)

300. 5 methylthioadenosine phosphorylase (r235)
   5-Methylthioadenosine + Phosphate <=> 5-Methylthio-5-deoxy-D-ribose 1-phosphate + Adenine  (system)

301. adenine_deaminase (r15)
   Adenine + H2O <=> Hypoxanthine + Ammonium  (system)

302. adenine_phosphoribosyltransferase (r18)
   Adenine + 5-Phospho-alpha-D-ribose 1-diphosphate <=> AMP + Diphosphate  (system)

303. H+-transporting two-sector ATPase; (r238b)
   ADP + Phosphate <=> ATP + H2O  (system)

304. NAD_kinase (r239)
   ATP + NAD+ <=> ADP + NADP+  (system)

305. nucleoside diphosphate kinase ATP GDP (r243)
   ADP + GTP <=> ATP + GDP  (system)

306. nucleoside diphosphate kinase ATP UDP (r244)
   ADP + UTP <=> ATP + UDP  (system)

307. nucleoside diphosphate kinase ATP dTDP (r246)
   ADP + dTTP <=> ATP + dTDP  (system)

308. nucleoside triphosphatase dTTP (r264)
   dTTP + H2O <=> dTDP + Phosphate  (system)

309. nucleoside diphosphate kinase ATP IDP (r251)
   ADP + ITP <=> ATP + IDP  (system)

310. nicotinamide nucleotide adenylyltransferase (r253)
   ATP + NMN <=> NAD+ + Diphosphate  (system)

311. Nicotinate nucleotide 5 hydroxybenzimidazole phosphoribosyltransferase (r254)
   5-hydroxybenzimidazole + Nicotinate D-ribonucleotide <=> N1-(5-Phospho-alpha-D-ribosyl)-5-hydroxybenzimidazole + Nicotinate  (system)

312. alpha ribazole 5 phosphate phosphatase (r368)
   N1-(5-Phospho-alpha-D-ribosyl)-5-hydroxybenzimidazole + H2O <=> Phosphate + N1-(alpha-D-ribosyl)-5-hydroxybenzimidazole  (system)

313. nicotinate nucleotide adenylyltransferase (r255)
   ATP + Nicotinate D-ribonucleotide <=> Deamino-NAD+ + Diphosphate  (system)

314. NAD synthase nh3 (r240)
   ATP + Deamino-NAD+ + Ammonium <=> AMP + NAD+ + Diphosphate  (system)

315. nucleoside triphosphatase GTP (r258)
   GTP + H2O <=> GDP + Phosphate  (system)

316. nucleoside triphosphatase UTP (r262)
   H2O + UTP <=> Phosphate + UDP  (system)

317. orotate_phosphoribosyltransferase (r270)
   Orotate + 5-Phospho-alpha-D-ribose 1-diphosphate <=> Orotidine 5'-phosphate + Diphosphate  (system)

318. orotidine 5 phosphate decarboxylase (r266)
   Orotidine 5'-phosphate <=> CO2 + UMP  (system)

319. UDP 2 3 bis 3 hydroxytetradecanoyl glucosamine diphosphatase (r349)
   2,3-Bis(3-hydroxytetradecanoyl)-beta-D-glucosaminyl 1-phosphate + UMP <=> UDP-2,3-bis(3-hydroxytetradecanoyl)glucosamine + H2O  (system)

320. UMP_kinase (r409)
   ADP + UDP <=> ATP + UMP  (system)

321. uridylate kinase UMP (r412)
   ATP + UMP <=> ADP + UDP  (system)

322. phenylacetate CoA ligase (r271)
   ATP + CoA + Phenylacetic acid <=> AMP + Phenylacetyl-CoA + Diphosphate  (system)

323. phenylacetate CoA ligase indoleacetate (r273)
   ATP + CoA + Indole-3-acetate <=> AMP + S-2-(indol-3-yl)acetyl-CoA + Diphosphate  (system)

324. Phenylalanyl tRNA synthetase (r281)
   ATP + L-Phenylalanine + tRNA(Phe) <=> AMP + L-Phenylalanyl-tRNA(Phe) + Diphosphate  (system)

325. phosphomannomutase (r283)
   D-Mannose 1-phosphate <=> D-Mannose 6-phosphate  (system)

326. inorganic_diphosphatase (r288)
   H2O + Diphosphate <=> 2 Phosphate  (system)

327. polyphosphate_kinase (r291)
   ATP + Diphosphate <=> ADP + Inorganic triphosphate  (system)

328. phosphoribosyl AMP cyclohydrolase (r298)
   H2O + 1-(5-Phosphoribosyl)-AMP <=> 1-(5-Phosphoribosyl)-5-[(5-phosphoribosylamino)methylideneamino]imidazole-4-carboxamide  (system)

329. 1 5 phosphoribosyl 5 [ 5 phosphoribosylamino methylideneamino imidazole 4 carboxamide isomerase irreversible (r301)
   1-(5-Phosphoribosyl)-5-[(5-phosphoribosylamino)methylideneamino]imidazole-4-carboxamide <=> 5-[(5-phospho-1-deoxyribulos-1-ylamino)methylideneamino]-1-(5-phosphoribosyl)imidazole-4-carboxamide  (system)

330. 2 phosphosulfolactate phosphatase (r307)
   H2O + L-sulfolactyl phosphate <=> Phosphate + L-sulfolactate  (system)

331. L sulfolactate dehydrogenase NAD (r376)
   3-Sulfopyruvate + NADH <=> NAD+ + L-sulfolactate  (system)

332. phosphoserine phosphatase L serine (r309)
   H2O + O-Phospho-L-serine <=> Phosphate + L-Serine  (system)

333. CDP 2 3 di O geranylgeranyl sn glyceroserine O archaetidyltransferase (r69)
   CDP-2,3-digeranylgeranyl-sn-glycerol + L-Serine <=> CMP + 2,3-di-O-geranylgeranyl-sn-glyceroserine  (system)

334. archaetidylserine_hydrogenase (r60)
   2,3-di-O-geranylgeranyl-sn-glyceroserine + 8 NADPH <=> 2,3-O-phytanyl-sn-glycero-1-phosphoserine + 8 NADP+  (system)

335. CDP 2 O 3 hydroxy geranyl 3 O geranyl sn glyceroserine O archaetidyltransferase (r70)
   CDP2O(3'-hydroxy)geranyl-3-O-geranyl-sn-glycerol + L-Serine <=> 2-O-(3'-hydroxy)geranyl-3-O-geranyl-sn-glyceroserine + CMP  (system)

336. hydroxyarchaetidylserine_hydrogenase (r183)
   2-O-(3'-hydroxy)geranyl-3-O-geranyl-sn-glyceroserine + 7 NADPH <=> 2-O-(3'-hydroxy)phytanyl-3-O-phytanyl-sn-glycero-l-phosphoserine + 7 NADP+  (system)

337. glycine_hydroxymethyltransferase (r159)
   L-Serine + 5,6,7,8-Tetrahydrofolate <=> Glycine + H2O + 5,10-Methylenetetrahydrofolate  (system)

338. Glycyl tRNA synthetase (r173)
   ATP + Glycine + tRNA(Gly) <=> AMP + Glycyl-tRNA(Gly) + Diphosphate  (system)

339. Seryl tRNA synthetase (r370)
   ATP + L-Serine + tRNA(Ser) <=> AMP + Diphosphate + L-Seryl-tRNA(Ser)  (system)

340. Deoxyribonucleotide n Deoxyribonucleotide m ligase AMP forming (r317)
   C00039 + AMP + m + Diphosphate <=> C00039_m + C00039_n + ATP  (system)

341. Long chain carboxylate CoA ligase AMP forming (r318)
   Acyl-CoA + AMP + Diphosphate <=> Long-chain carboxylate + ATP + CoA  (system)

342. UTP alpha D hexose 1 phosphate uridylyltransferase (r322)
   H2O + 2 NAD+ + UDPgalactose <=> UDP-D-galacturonate + 2 NADH  (system)

343. IMP NAD oxidoreductase (r328)
   H2O + IMP + NAD+ <=> NADH + Xanthosine 5'-phosphate  (system)

344. D Gluconate NAD 5 oxidoreductase (r333)
   5-Dehydro-D-gluconate + NADH <=> D-Gluconate + NAD+  (system)

345. L lyxose aldose ketose isomerase (r335)
   L-Lyxose <=> L-Xylulose  (system)

346. UDP N acetylmuramoyl L alanine D glutamate ligase ADP forming (r336)
   UDP-N-acetylmuramoyl-L-alanyl-D-glutamate + ADP + Phosphate <=> D-Glutamate + UDP-N-acetylmuramoyl-L-alanine + ATP  (system)

347. cetyl CoA chloramphenicol O3 acetyltransferase (r338)
   Chloramphenicol + Acetyl-CoA <=> Chloramphenicol 3-acetate + CoA  (system)

348. DP D ribosyl [dinitrogen reductase] ADPribosylhydrolase (r339)
   ADP-D-ribose + [Dinitrogen reductase] <=> ADP-D-ribosyl-[dinitrogen reductase] + H2O  (system)

349. minoacyl tRNA aminoacylhydrolase (r344)
   N-Substituted aminoacyl-tRNA + H2O <=> N-Substituted amino acid + tRNA  (system)

350. Peptidylproline cis trans isomerase (r345)
   Peptidylproline (omega=0) <=> Peptidylproline (omega=180)  (system)

351. DNA 6 O methylguanine protein L cysteine S methyltransferase (r346)
   Protein L-cysteine + DNA containing 6-O-methylguanine <=> Protein S-methyl-L-cysteine + DNA containing guanine  (system)

352. Spermidine eIF5A lysine 4 aminobutyltransferase (r350)
   1,3-Diaminopropane + [eIF5A-precursor]-deoxyhypusine <=> Spermidine + [eIF5A-precursor]-lysine  (system)

353. TP tRNA adenylyltransferase (r354)
   ATP <=> Diphosphate  (system)

354. tRNA phosphate nucleotidyltransferase (r355)
   NDP <=> Phosphate  (system)

355. malonyl CoA isoflavone 7 O beta D glucoside 6 O malonyltransferase (r357)
   3-Hydroxyanthranilate <=> o-Hydroxylaminobenzoate  (system)

356. sulfopyruvate_decarboxylase (r377)
   3-Sulfopyruvate <=> 2-sulfoacetaldehyde + CO2  (system)

357. tyrosyl tRNA synthetase (r405)
   ATP + tRNA(Tyr) + L-Tyrosine <=> AMP + Diphosphate + L-Tyrosyl-tRNA(Tyr)  (system)

358. Valyl tRNA synthetase (r415)
   ATP + tRNA(Val) + L-Valine <=> AMP + Diphosphate + L-Valyl-tRNA(Val)  (system)

359. reduced-riboflavin:NADP+ oxidoreductase (R05707), EC 1.5.1.30
   2 NADH + FAD <=> 2 NAD+ + FADH2  (system)